One subsystem of AGORA2 Escherichia coli O157 H7 str EC4045, a genome-scale metabolic model of Escherichia coli O157 H7 str EC4045, version 2.01: 1132 reactions (part 6 of 6).

- Sb_Y (Intermediate Of M4) [extracellular space] <-> Sb_Y (Intermediate Of M4) [periplasm]. Sb_Y (Intermediate Of M4) diffusion extracellular to periplasm, no gene assigned.
- SCH 488128 [extracellular space] <-> SCH 488128 [periplasm]. SCH 488128 diffusion extracellular to periplasm, no gene assigned.
- proton [periplasm] + SCH 488128 [periplasm] -> proton [cytosol] + SCH 488128 [cytosol]. Glucuronate transport in via proton symport SCH 488128, periplasmatic, no gene assigned.
- SCH 57871 Glucuronide [extracellular space] <-> SCH 57871 Glucuronide [periplasm]. SCH 57871 Glucuronide diffusion extracellular to periplasm, no gene assigned.
- proton [periplasm] + SCH 57871 Glucuronide [periplasm] -> proton [cytosol] + SCH 57871 Glucuronide [cytosol]. Glucuronate transport in via proton symport SCH 57871 Glucuronide, periplasmatic, no gene assigned.
- SCH 57871 [cytosol] -> SCH 57871 [periplasm]. beta-glucuronidase reaction product export SCH 57871, periplasmatic, no gene assigned.
- SCH 57871 [extracellular space] <-> SCH 57871 [periplasm]. SCH 57871 diffusion extracellular to periplasm, no gene assigned.
- selenite [extracellular space] <-> selenite [periplasm]. selenite diffusion extracellular to periplasm, no gene assigned.
- selenate [extracellular space] <-> selenate [periplasm]. selenate diffusion extracellular to periplasm, no gene assigned.
- D-serine [extracellular space] <-> D-serine [periplasm]. D-serine diffusion extracellular to periplasm, no gene assigned.
- proton [periplasm] + D-serine [periplasm] <-> proton [cytosol] + D-serine [cytosol]. d_Serine transport via proton symport, periplasmatic, no gene assigned.
- L-serine [extracellular space] <-> L-serine [periplasm]. L-serine diffusion extracellular to periplasm, no gene assigned.
- proton [periplasm] + L-serine [periplasm] -> proton [cytosol] + L-serine [cytosol]. Major Facilitator (Mfs) Tcdb:2.A.18.8.1, periplasmatic, no gene assigned.
- L-serine [periplasm] <-> L-serine [cytosol]. Major Facilitator (Mfs) Tcdb:2.A.1.44.1, periplasmatic, no gene assigned.
- Nw 1689 Acyl Glucuronide [extracellular space] <-> Nw 1689 Acyl Glucuronide [periplasm]. Nw 1689 Acyl Glucuronide diffusion extracellular to periplasm, no gene assigned.
- proton [periplasm] + Nw 1689 Acyl Glucuronide [periplasm] -> proton [cytosol] + Nw 1689 Acyl Glucuronide [cytosol]. Glucuronate transport in via proton symport Nw 1689 Acyl Glucuronide, periplasmatic, no gene assigned.
- Nw 1689 (N-Dealkylated Safinamide) [cytosol] -> Nw 1689 (N-Dealkylated Safinamide) [periplasm]. beta-glucuronidase reaction product export Nw 1689 (N-Dealkylated Safinamide), periplasmatic, no gene assigned.
- Nw 1689 (N-Dealkylated Safinamide) [extracellular space] <-> Nw 1689 (N-Dealkylated Safinamide) [periplasm]. Nw 1689 (N-Dealkylated Safinamide) diffusion extracellular to periplasm, no gene assigned.
- Sulfathiazole Glucuronide [extracellular space] <-> Sulfathiazole Glucuronide [periplasm]. Sulfathiazole Glucuronide diffusion extracellular to periplasm, no gene assigned.
- proton [periplasm] + Sulfathiazole Glucuronide [periplasm] -> proton [cytosol] + Sulfathiazole Glucuronide [cytosol]. Glucuronate transport in via proton symport Sulfathiazole Glucuronide, periplasmatic, no gene assigned.
- Sulfathiazole [cytosol] -> Sulfathiazole [periplasm]. beta-glucuronidase reaction product export Sulfathiazole, periplasmatic, no gene assigned.
- Sulfathiazole [extracellular space] <-> Sulfathiazole [periplasm]. Sulfathiazole diffusion extracellular to periplasm, no gene assigned.
- Siroheme [extracellular space] <-> Siroheme [periplasm]. Siroheme diffusion extracellular to periplasm, no gene assigned.
- ATP [cytosol] + Water [cytosol] + Siroheme [periplasm] -> ADP [cytosol] + proton [cytosol] + hydrogenphosphate [cytosol] + Siroheme [cytosol]. Siroheme transport via ABC system, periplasmatic, no gene assigned.
- simvastatin-acyl-glucuronide [extracellular space] <-> simvastatin-acyl-glucuronide [periplasm]. simvastatin-acyl-glucuronide diffusion extracellular to periplasm, no gene assigned.
- proton [periplasm] + simvastatin-acyl-glucuronide [periplasm] -> proton [cytosol] + simvastatin-acyl-glucuronide [cytosol]. Glucuronate transport in via proton symport simvastatin-acyl-glucuronide, periplasmatic, no gene assigned.
- 2-Sulfamoylacetylphenol Glucuronide [extracellular space] <-> 2-Sulfamoylacetylphenol Glucuronide [periplasm]. 2-Sulfamoylacetylphenol Glucuronide diffusion extracellular to periplasm, no gene assigned.
- proton [periplasm] + 2-Sulfamoylacetylphenol Glucuronide [periplasm] -> proton [cytosol] + 2-Sulfamoylacetylphenol Glucuronide [cytosol]. Glucuronate transport in via proton symport 2-Sulfamoylacetylphenol Glucuronide, periplasmatic, no gene assigned.
- 2-Sulfamoylacetylphenol [cytosol] -> 2-Sulfamoylacetylphenol [periplasm]. beta-glucuronidase reaction product export 2-Sulfamoylacetylphenol, periplasmatic, no gene assigned.
- 2-Sulfamoylacetylphenol [extracellular space] <-> 2-Sulfamoylacetylphenol [periplasm]. 2-Sulfamoylacetylphenol diffusion extracellular to periplasm, no gene assigned.
- simvastatin dihydroxy acid form [cytosol] -> simvastatin dihydroxy acid form [periplasm]. beta-glucuronidase reaction product export simvastatin dihydroxy acid form, periplasmatic, no gene assigned.
- simvastatin dihydroxy acid form [extracellular space] <-> simvastatin dihydroxy acid form [periplasm]. simvastatin dihydroxy acid form diffusion extracellular to periplasm, no gene assigned.
- SN38 glucuronide [extracellular space] <-> SN38 glucuronide [periplasm]. SN38 glucuronide diffusion extracellular to periplasm, no gene assigned.
- proton [periplasm] + SN38 glucuronide [periplasm] -> proton [cytosol] + SN38 glucuronide [cytosol]. Glucuronate transport in via proton symport SN38 glucuronide, periplasmatic, no gene assigned.
- SN-38 [cytosol] -> SN-38 [periplasm]. beta-glucuronidase reaction product export SN-38 (active metabolite of irinotecan), periplasmatic, no gene assigned.
- SN-38 [extracellular space] <-> SN-38 [periplasm]. SN-38 diffusion extracellular to periplasm, no gene assigned.
- sulfate [extracellular space] <-> sulfate [periplasm]. sulfate diffusion extracellular to periplasm, no gene assigned.
- proton [periplasm] + sulfate [periplasm] <-> proton [cytosol] + sulfate [cytosol]. sulfate transport in via proton symport, periplasmatic, no gene assigned.
- ATP [cytosol] + Water [cytosol] + sulfate [periplasm] -> ADP [cytosol] + proton [cytosol] + hydrogenphosphate [cytosol] + sulfate [cytosol]. sulfate transport via ABC system, periplasmatic (EC 3.6.3.25), no gene assigned.
- Spermidine [extracellular space] <-> Spermidine [periplasm]. Spermidine diffusion extracellular to periplasm, no gene assigned.
- ATP [cytosol] + Water [cytosol] + Spermidine [periplasm] -> ADP [cytosol] + proton [cytosol] + hydrogenphosphate [cytosol] + Spermidine [cytosol]. spermidine transport via ABC system, periplasmatic (EC 3.6.3.31), no gene assigned.
- Sulfinpyrazone Glucuronide [extracellular space] <-> Sulfinpyrazone Glucuronide [periplasm]. Sulfinpyrazone Glucuronide diffusion extracellular to periplasm, no gene assigned.
- proton [periplasm] + Sulfinpyrazone Glucuronide [periplasm] -> proton [cytosol] + Sulfinpyrazone Glucuronide [cytosol]. Glucuronate transport in via proton symport Sulfinpyrazone Glucuronide, periplasmatic, no gene assigned.
- Sulfinpyrazone Sulfone Glucuronide [extracellular space] <-> Sulfinpyrazone Sulfone Glucuronide [periplasm]. Sulfinpyrazone Sulfone Glucuronide diffusion extracellular to periplasm, no gene assigned.
- proton [periplasm] + Sulfinpyrazone Sulfone Glucuronide [periplasm] -> proton [cytosol] + Sulfinpyrazone Sulfone Glucuronide [cytosol]. Glucuronate transport in via proton symport Sulfinpyrazone Sulfone Glucuronide, periplasmatic, no gene assigned.
- Sulfinpyrazone Sulfone [cytosol] -> Sulfinpyrazone Sulfone [periplasm]. beta-glucuronidase reaction product export Sulfinpyrazone Sulfone, periplasmatic, no gene assigned.
- Sulfinpyrazone Sulfone [extracellular space] <-> Sulfinpyrazone Sulfone [periplasm]. Sulfinpyrazone Sulfone diffusion extracellular to periplasm, no gene assigned.
- Sulfinpyrazone [cytosol] -> Sulfinpyrazone [periplasm]. beta-glucuronidase reaction product export Sulfinpyrazone, periplasmatic, no gene assigned.
- Sulfinpyrazone [extracellular space] <-> Sulfinpyrazone [periplasm]. Sulfinpyrazone diffusion extracellular to periplasm, no gene assigned.
- Sitagliptin M3 (Ether Glucuronide Conjugate Of A Hydroxylated Derivative) [extracellular space] <-> Sitagliptin M3 (Ether Glucuronide Conjugate Of A Hydroxylated Derivative) [periplasm]. Sitagliptin M3 (Ether Glucuronide Conjugate Of A Hydroxylated Derivative) diffusion extracellular to periplasm, no gene assigned.
- proton [periplasm] + Sitagliptin M3 (Ether Glucuronide Conjugate Of A Hydroxylated Derivative) [periplasm] -> proton [cytosol] + Sitagliptin M3 (Ether Glucuronide Conjugate Of A Hydroxylated Derivative) [cytosol]. Glucuronate transport in via proton symport Sitagliptin M3 (Ether Glucuronide Conjugate Of A Hydroxylated Derivative), periplasm... <Preview truncated at 128 characters>, no gene assigned.
- Sitagliptin M4 (N-Carbomyl Glucuronide Conjugate) [extracellular space] <-> Sitagliptin M4 (N-Carbomyl Glucuronide Conjugate) [periplasm]. Sitagliptin M4 (N-Carbomyl Glucuronide Conjugate) diffusion extracellular to periplasm, no gene assigned.
- proton [periplasm] + Sitagliptin M4 (N-Carbomyl Glucuronide Conjugate) [periplasm] -> proton [cytosol] + Sitagliptin M4 (N-Carbomyl Glucuronide Conjugate) [cytosol]. Glucuronate transport in via proton symport Sitagliptin M4 (N-Carbomyl Glucuronide Conjugate), periplasmatic, no gene assigned.
- Sitagliptin [cytosol] -> Sitagliptin [periplasm]. beta-glucuronidase reaction product export Sitagliptin, periplasmatic, no gene assigned.
- Sitagliptin [extracellular space] <-> Sitagliptin [periplasm]. Sitagliptin diffusion extracellular to periplasm, no gene assigned.
- Sucrose [extracellular space] <-> Sucrose [periplasm]. Sucrose diffusion extracellular to periplasm, no gene assigned.
- Phosphoenolpyruvate [cytosol] + Sucrose [periplasm] -> Pyruvate [cytosol] + Sucrose 6-phosphate [cytosol]. sucrose transport via PEP:Pyr PTS, periplasmatic, no gene assigned.
- sulfoacetate [extracellular space] <-> sulfoacetate [periplasm]. sulfoacetate diffusion extracellular to periplasm, no gene assigned.
- ATP [cytosol] + Water [cytosol] + sulfoacetate [periplasm] -> ADP [cytosol] + proton [cytosol] + hydrogenphosphate [cytosol] + sulfoacetate [cytosol]. sulfoacetate transport via ABC system, periplasmatic, no gene assigned.
- S-4-Hydroxywarfarin Glucuronate [extracellular space] <-> S-4-Hydroxywarfarin Glucuronate [periplasm]. S-4-Hydroxywarfarin Glucuronate diffusion extracellular to periplasm, no gene assigned.
- S-4-Hydroxywarfarin Glucuronate [periplasm] + proton [periplasm] -> S-4-Hydroxywarfarin Glucuronate [cytosol] + proton [cytosol]. Glucuronate transport in via proton symport S-4-Hydroxywarfarin Glucuronate, periplasmatic, no gene assigned.
- S-4-Hydroxywarfarin [cytosol] -> S-4-Hydroxywarfarin [periplasm]. beta-glucuronidase reaction product export S-4-Hydroxywarfarin, periplasmatic, no gene assigned.
- S-4-Hydroxywarfarin [extracellular space] <-> S-4-Hydroxywarfarin [periplasm]. S-4-Hydroxywarfarin diffusion extracellular to periplasm, no gene assigned.
- S-6-Hydroxywarfarin Glucuronate [extracellular space] <-> S-6-Hydroxywarfarin Glucuronate [periplasm]. S-6-Hydroxywarfarin Glucuronate diffusion extracellular to periplasm, no gene assigned.
- S-6-Hydroxywarfarin Glucuronate [periplasm] + proton [periplasm] -> S-6-Hydroxywarfarin Glucuronate [cytosol] + proton [cytosol]. Glucuronate transport in via proton symport S-6-Hydroxywarfarin Glucuronate, periplasmatic, no gene assigned.
- S-6-Hydroxywarfarin [cytosol] -> S-6-Hydroxywarfarin [periplasm]. beta-glucuronidase reaction product export S-6-Hydroxywarfarin, periplasmatic, no gene assigned.
- S-6-Hydroxywarfarin [extracellular space] <-> S-6-Hydroxywarfarin [periplasm]. S-6-Hydroxywarfarin diffusion extracellular to periplasm, no gene assigned.
- D-Tagaturonate [extracellular space] <-> D-Tagaturonate [periplasm]. D-Tagaturonate diffusion extracellular to periplasm, no gene assigned.
- ATP [cytosol] + Water [cytosol] + D-Tagaturonate [periplasm] -> ADP [cytosol] + proton [cytosol] + hydrogenphosphate [cytosol] + D-Tagaturonate [cytosol]. D-Tagaturonate transport via ABC system, periplasmatic, no gene assigned.
- N-(2-Methyl-3-Chlorophenyl)-Anthranilic Acid [extracellular space] <-> N-(2-Methyl-3-Chlorophenyl)-Anthranilic Acid [periplasm]. N-(2-Methyl-3-Chlorophenyl)-Anthranilic Acid diffusion extracellular to periplasm, no gene assigned.
- proton [periplasm] + N-(2-Methyl-3-Chlorophenyl)-Anthranilic Acid [periplasm] -> proton [cytosol] + N-(2-Methyl-3-Chlorophenyl)-Anthranilic Acid [cytosol]. Glucuronate transport in via proton symport N-(2-Methyl-3-Chlorophenyl)-Anthranilic Acid, periplasmatic, no gene assigned.
- Taurine [extracellular space] <-> Taurine [periplasm]. Taurine diffusion extracellular to periplasm, no gene assigned.
- ATP [cytosol] + Water [cytosol] + Taurine [periplasm] -> ADP [cytosol] + proton [cytosol] + hydrogenphosphate [cytosol] + Taurine [cytosol]. taurine transport via ABC system, periplasmatic (EC 3.6.3.36), no gene assigned.
- Troglitazone Glucuronide [extracellular space] <-> Troglitazone Glucuronide [periplasm]. Troglitazone Glucuronide diffusion extracellular to periplasm, no gene assigned.
- proton [periplasm] + Troglitazone Glucuronide [periplasm] -> proton [cytosol] + Troglitazone Glucuronide [cytosol]. Glucuronate transport in via proton symport Troglitazone Glucuronide, periplasmatic, no gene assigned.
- Troglitazone [cytosol] -> Troglitazone [periplasm]. beta-glucuronidase reaction product export Troglitazone, periplasmatic, no gene assigned.
- Troglitazone [extracellular space] <-> Troglitazone [periplasm]. Troglitazone diffusion extracellular to periplasm, no gene assigned.
- 5,6,7,8-Tetrahydrofolate [cytosol] -> 5,6,7,8-Tetrahydrofolate [periplasm]. Tetrahydrofolate secretion, periplasmatic, no gene assigned.
- 5,6,7,8-Tetrahydrofolate [extracellular space] <-> 5,6,7,8-Tetrahydrofolate [periplasm]. 5,6,7,8-Tetrahydrofolate diffusion extracellular to periplasm, no gene assigned.
- Thiamin [extracellular space] <-> Thiamin [periplasm]. Thiamin diffusion extracellular to periplasm, no gene assigned.
- ATP [cytosol] + Water [cytosol] + Thiamin [periplasm] -> ADP [cytosol] + proton [cytosol] + hydrogenphosphate [cytosol] + Thiamin [cytosol]. thiamine transport via ABC system, periplasmatic, no gene assigned.
- Thiamin [cytosol] -> Thiamin [periplasm]. Thiamine export via diffusion, periplasmatic, no gene assigned.
- L-threonine [extracellular space] <-> L-threonine [periplasm]. L-threonine diffusion extracellular to periplasm, no gene assigned.
- proton [periplasm] + L-threonine [periplasm] <-> proton [cytosol] + L-threonine [cytosol]. L-threonine reversible transport via proton symport, periplasmatic, no gene assigned.
- thiomethyl-sulphoxide-conjugate-acetaminophen [cytosol] -> thiomethyl-sulphoxide-conjugate-acetaminophen [periplasm]. beta-glucuronidase reaction product export thiomethyl-sulphoxide-conjugate-acetaminophen, periplasmatic, no gene assigned.
- thiomethyl-sulphoxide-conjugate-acetaminophen [extracellular space] <-> thiomethyl-sulphoxide-conjugate-acetaminophen [periplasm]. thiomethyl-sulphoxide-conjugate-acetaminophen diffusion extracellular to periplasm, no gene assigned.
- Thymidine [extracellular space] <-> Thymidine [periplasm]. Thymidine diffusion extracellular to periplasm, no gene assigned.
- proton [periplasm] + Thymidine [periplasm] <-> proton [cytosol] + Thymidine [cytosol]. Thymidine Transport in via Proton Symport Reversible, periplasmatic, no gene assigned.
- Sodium [periplasm] + Thymidine [periplasm] -> Sodium [cytosol] + Thymidine [cytosol]. Thymidine Transport in via Sodium Symport, periplasmatic, no gene assigned.
- Tolfenamic Acid 1A [cytosol] -> Tolfenamic Acid 1A [periplasm]. beta-glucuronidase reaction product export Tolfenamic Acid 1A, periplasmatic, no gene assigned.
- Tolfenamic Acid 1A [extracellular space] <-> Tolfenamic Acid 1A [periplasm]. Tolfenamic Acid 1A diffusion extracellular to periplasm, no gene assigned.
- Tolfenamic Acid 1B [cytosol] -> Tolfenamic Acid 1B [periplasm]. beta-glucuronidase reaction product export Tolfenamic Acid 1B, periplasmatic, no gene assigned.
- Tolfenamic Acid 1B [extracellular space] <-> Tolfenamic Acid 1B [periplasm]. Tolfenamic Acid 1B diffusion extracellular to periplasm, no gene assigned.
- Tolfenamic Acid 1X [cytosol] -> Tolfenamic Acid 1X [periplasm]. beta-glucuronidase reaction product export Tolfenamic Acid 1X, periplasmatic, no gene assigned.
- Tolfenamic Acid 1X [extracellular space] <-> Tolfenamic Acid 1X [periplasm]. Tolfenamic Acid 1X diffusion extracellular to periplasm, no gene assigned.
- Tolfenamic Acid 2A [cytosol] -> Tolfenamic Acid 2A [periplasm]. beta-glucuronidase reaction product export Tolfenamic Acid 2A, periplasmatic, no gene assigned.
- Tolfenamic Acid 2A [extracellular space] <-> Tolfenamic Acid 2A [periplasm]. Tolfenamic Acid 2A diffusion extracellular to periplasm, no gene assigned.
- Tolfenamic Acid 2 [cytosol] -> Tolfenamic Acid 2 [periplasm]. beta-glucuronidase reaction product export Tolfenamic Acid 2, periplasmatic, no gene assigned.
- Tolfenamic Acid 2 [extracellular space] <-> Tolfenamic Acid 2 [periplasm]. Tolfenamic Acid 2 diffusion extracellular to periplasm, no gene assigned.
- Tolfenamic Acid 3 [cytosol] -> Tolfenamic Acid 3 [periplasm]. beta-glucuronidase reaction product export Tolfenamic Acid 3, periplasmatic, no gene assigned.
- Tolfenamic Acid 3 [extracellular space] <-> Tolfenamic Acid 3 [periplasm]. Tolfenamic Acid 3 diffusion extracellular to periplasm, no gene assigned.
- Tolfenamic Acid 4 [cytosol] -> Tolfenamic Acid 4 [periplasm]. beta-glucuronidase reaction product export Tolfenamic Acid 4, periplasmatic, no gene assigned.
- Tolfenamic Acid 4 [extracellular space] <-> Tolfenamic Acid 4 [periplasm]. Tolfenamic Acid 4 diffusion extracellular to periplasm, no gene assigned.
- N-(2-Hydroxymethyl-3-Chlorophenyl)-Anthranilic Acid [extracellular space] <-> N-(2-Hydroxymethyl-3-Chlorophenyl)-Anthranilic Acid [periplasm]. N-(2-Hydroxymethyl-3-Chlorophenyl)-Anthranilic Acid  diffusion extracellular to periplasm, no gene assigned.
- proton [periplasm] + N-(2-Hydroxymethyl-3-Chlorophenyl)-Anthranilic Acid [periplasm] -> proton [cytosol] + N-(2-Hydroxymethyl-3-Chlorophenyl)-Anthranilic Acid [cytosol]. Glucuronate transport in via proton symport N-(2-Hydroxymethyl-3-Chlorophenyl)-Anthranilic Acid, periplasmatic, no gene assigned.
- N-(2-Hydroxymethyl-3-Chloro-4-Hydroxyphenyl)-Anthranilic Acid [extracellular space] <-> N-(2-Hydroxymethyl-3-Chloro-4-Hydroxyphenyl)-Anthranilic Acid [periplasm]. N-(2-Hydroxymethyl-3-Chloro-4-Hydroxyphenyl)-Anthranilic Acid  diffusion extracellular to periplasm, no gene assigned.
- proton [periplasm] + N-(2-Hydroxymethyl-3-Chloro-4-Hydroxyphenyl)-Anthranilic Acid [periplasm] -> proton [cytosol] + N-(2-Hydroxymethyl-3-Chloro-4-Hydroxyphenyl)-Anthranilic Acid [cytosol]. Glucuronate transport in via proton symport N-(2-Hydroxymethyl-3-Chloro-4-Hydroxyphenyl)-Anthranilic Acid, periplasmatic, no gene assigned.
- N-(2-Formyl-3-Chlorophenyl) Anthranilic Acid [extracellular space] <-> N-(2-Formyl-3-Chlorophenyl) Anthranilic Acid [periplasm]. N-(2-Formyl-3-Chlorophenyl) Anthranilic Acid  diffusion extracellular to periplasm, no gene assigned.
- proton [periplasm] + N-(2-Formyl-3-Chlorophenyl) Anthranilic Acid [periplasm] -> proton [cytosol] + N-(2-Formyl-3-Chlorophenyl) Anthranilic Acid [cytosol]. Glucuronate transport in via proton symport N-(2-Formyl-3-Chlorophenyl) Anthranilic Acid, periplasmatic, no gene assigned.
- Tolfenamic Acid M4A [extracellular space] <-> Tolfenamic Acid M4A [periplasm]. Tolfenamic Acid M4A diffusion extracellular to periplasm, no gene assigned.
- proton [periplasm] + Tolfenamic Acid M4A [periplasm] -> proton [cytosol] + Tolfenamic Acid M4A [cytosol]. Glucuronate transport in via proton symport Tolfenamic Acid M4A, periplasmatic, no gene assigned.
- N-(2-Methyl-3- Chloro-4-Hydroxyphenyl)-Anthranilic Acid [extracellular space] <-> N-(2-Methyl-3- Chloro-4-Hydroxyphenyl)-Anthranilic Acid [periplasm]. N-(2-Methyl-3- Chloro-4-Hydroxyphenyl)-Anthranilic Acid  diffusion extracellular to periplasm, no gene assigned.
- proton [periplasm] + N-(2-Methyl-3- Chloro-4-Hydroxyphenyl)-Anthranilic Acid [periplasm] -> proton [cytosol] + N-(2-Methyl-3- Chloro-4-Hydroxyphenyl)-Anthranilic Acid [cytosol]. Glucuronate transport in via proton symport N-(2-Methyl-3- Chloro-4-Hydroxyphenyl)-Anthranilic Acid, periplasmatic, no gene assigned.
- Tolfenamic Acid M5A [extracellular space] <-> Tolfenamic Acid M5A [periplasm]. Tolfenamic Acid M5A diffusion extracellular to periplasm, no gene assigned.
- proton [periplasm] + Tolfenamic Acid M5A [periplasm] -> proton [cytosol] + Tolfenamic Acid M5A [cytosol]. Glucuronate transport in via proton symport Tolfenamic Acid M5A, periplasmatic, no gene assigned.
- Tolfenamic Acid M5B [extracellular space] <-> Tolfenamic Acid M5B [periplasm]. Tolfenamic Acid M5B diffusion extracellular to periplasm, no gene assigned.
- proton [periplasm] + Tolfenamic Acid M5B [periplasm] -> proton [cytosol] + Tolfenamic Acid M5B [cytosol]. Glucuronate transport in via proton symport Tolfenamic Acid M5B, periplasmatic, no gene assigned.
- N-(2-Methyl-3-Chloro-5-Hydroxyphenyl)-Anthranilic Acid [extracellular space] <-> N-(2-Methyl-3-Chloro-5-Hydroxyphenyl)-Anthranilic Acid [periplasm]. N-(2-Methyl-3-Chloro-5-Hydroxyphenyl)-Anthranilic Acid  diffusion extracellular to periplasm, no gene assigned.
- proton [periplasm] + N-(2-Methyl-3-Chloro-5-Hydroxyphenyl)-Anthranilic Acid [periplasm] -> proton [cytosol] + N-(2-Methyl-3-Chloro-5-Hydroxyphenyl)-Anthranilic Acid [cytosol]. Glucuronate transport in via proton symport N-(2-Methyl-3-Chloro-5-Hydroxyphenyl)-Anthranilic Acid, periplasmatic, no gene assigned.
- N-(2-Methyl-3-Chloro-5-Hydroxyphenyl)-Anthranilic Acid [cytosol] -> N-(2-Methyl-3-Chloro-5-Hydroxyphenyl)-Anthranilic Acid [periplasm]. beta-glucuronidase reaction product export N-(2-Methyl-3-Chloro-5-Hydroxyphenyl)-Anthranilic Acid, periplasmatic, no gene assigned.
- N-(2-Carboxy-3-Chlorophenyl)-Anthranilic Acid [extracellular space] <-> N-(2-Carboxy-3-Chlorophenyl)-Anthranilic Acid [periplasm]. N-(2-Carboxy-3-Chlorophenyl)-Anthranilic Acid  diffusion extracellular to periplasm, no gene assigned.
- proton [periplasm] + N-(2-Carboxy-3-Chlorophenyl)-Anthranilic Acid [periplasm] -> proton [cytosol] + N-(2-Carboxy-3-Chlorophenyl)-Anthranilic Acid [cytosol]. Glucuronate transport in via proton symport N-(2-Carboxy-3-Chlorophenyl)-Anthranilic Acid, periplasmatic, no gene assigned.
- N-(2-Methyl-3-Chloro-4-Metoxyphenyl)-Anthranilic Acid [extracellular space] <-> N-(2-Methyl-3-Chloro-4-Metoxyphenyl)-Anthranilic Acid [periplasm]. N-(2-Methyl-3-Chloro-4-Metoxyphenyl)-Anthranilic Acid  diffusion extracellular to periplasm, no gene assigned.
- proton [periplasm] + N-(2-Methyl-3-Chloro-4-Metoxyphenyl)-Anthranilic Acid [periplasm] -> proton [cytosol] + N-(2-Methyl-3-Chloro-4-Metoxyphenyl)-Anthranilic Acid [cytosol]. Glucuronate transport in via proton symport N-(2-Methyl-3-Chloro-4-Metoxyphenyl)-Anthranilic Acid, periplasmatic, no gene assigned.
- Tolfenamic Acid [cytosol] -> Tolfenamic Acid [periplasm]. beta-glucuronidase reaction product export Tolfenamic Acid, periplasmatic, no gene assigned.
- Tolfenamic Acid [extracellular space] <-> Tolfenamic Acid [periplasm]. Tolfenamic Acid diffusion extracellular to periplasm, no gene assigned.
- Telmisartan Glucuronide [extracellular space] <-> Telmisartan Glucuronide [periplasm]. Telmisartan Glucuronide diffusion extracellular to periplasm, no gene assigned.
- proton [periplasm] + Telmisartan Glucuronide [periplasm] -> proton [cytosol] + Telmisartan Glucuronide [cytosol]. Glucuronate transport in via proton symport Telmisartan Glucuronide, periplasmatic, no gene assigned.
- Telmisartan [cytosol] -> Telmisartan [periplasm]. beta-glucuronidase reaction product export Telmisartan, periplasmatic, no gene assigned.
- Telmisartan [extracellular space] <-> Telmisartan [periplasm]. Telmisartan diffusion extracellular to periplasm, no gene assigned.
- thiomethyl-conjugate-acetaminophen [cytosol] -> thiomethyl-conjugate-acetaminophen [periplasm]. beta-glucuronidase reaction product export thiomethyl-conjugate-acetaminophen, periplasmatic, no gene assigned.
- thiomethyl-conjugate-acetaminophen [extracellular space] <-> thiomethyl-conjugate-acetaminophen [periplasm]. thiomethyl-conjugate-acetaminophen diffusion extracellular to periplasm, no gene assigned.
- Trimethylamine N-oxide [extracellular space] <-> Trimethylamine N-oxide [periplasm]. Trimethylamine N-oxide diffusion extracellular to periplasm, no gene assigned.
- trimethylamine [extracellular space] <-> trimethylamine [periplasm]. trimethylamine diffusion extracellular to periplasm, no gene assigned.
- Tolcapone N-Acetyl Amino Glucuronide [extracellular space] <-> Tolcapone N-Acetyl Amino Glucuronide [periplasm]. Tolcapone N-Acetyl Amino Glucuronide diffusion extracellular to periplasm, no gene assigned.
- proton [periplasm] + Tolcapone N-Acetyl Amino Glucuronide [periplasm] -> proton [cytosol] + Tolcapone N-Acetyl Amino Glucuronide [cytosol]. Glucuronate transport in via proton symport Tolcapone N-Acetyl Amino Glucuronide, periplasmatic, no gene assigned.
- Tolcapone N-Acetyl Amino Metabolite [cytosol] -> Tolcapone N-Acetyl Amino Metabolite [periplasm]. beta-glucuronidase reaction product export Tolcapone N-Acetyl Amino Metabolite, periplasmatic, no gene assigned.
- Tolcapone N-Acetyl Amino Metabolite [extracellular space] <-> Tolcapone N-Acetyl Amino Metabolite [periplasm]. Tolcapone N-Acetyl Amino Metabolite diffusion extracellular to periplasm, no gene assigned.
- Tolcapone Amine Glucuronide [extracellular space] <-> Tolcapone Amine Glucuronide [periplasm]. Tolcapone Amine Glucuronide diffusion extracellular to periplasm, no gene assigned.
- proton [periplasm] + Tolcapone Amine Glucuronide [periplasm] -> proton [cytosol] + Tolcapone Amine Glucuronide [cytosol]. Glucuronate transport in via proton symport Tolcapone Amine Glucuronide, periplasmatic, no gene assigned.
- Tolcapone Amine Derivative [cytosol] -> Tolcapone Amine Derivative [periplasm]. beta-glucuronidase reaction product export Tolcapone Amine Derivative, periplasmatic, no gene assigned.
- Tolcapone Amine Derivative [extracellular space] <-> Tolcapone Amine Derivative [periplasm]. Tolcapone Amine Derivative diffusion extracellular to periplasm, no gene assigned.
- Tolcapone 3-Beta-D-Glucuronide [extracellular space] <-> Tolcapone 3-Beta-D-Glucuronide [periplasm]. Tolcapone 3-Beta-D-Glucuronide diffusion extracellular to periplasm, no gene assigned.
- proton [periplasm] + Tolcapone 3-Beta-D-Glucuronide [periplasm] -> proton [cytosol] + Tolcapone 3-Beta-D-Glucuronide [cytosol]. Glucuronate transport in via proton symport Tolcapone 3-Beta-D-Glucuronide, periplasmatic, no gene assigned.
- Tolcapone [cytosol] -> Tolcapone [periplasm]. beta-glucuronidase reaction product export Tolcapone?Ñ?è, periplasmatic, no gene assigned.
- Tolcapone [extracellular space] <-> Tolcapone [periplasm]. Tolcapone?Ñ?è diffusion extracellular to periplasm, no gene assigned.
- Tempol Hydroxylamine [cytosol] -> Tempol Hydroxylamine [periplasm]. beta-glucuronidase reaction product export Tempol Hydroxylamine, periplasmatic, no gene assigned.
- Tempol Hydroxylamine [extracellular space] <-> Tempol Hydroxylamine [periplasm]. Tempol Hydroxylamine diffusion extracellular to periplasm, no gene assigned.
- Tempol 1-O-Glucuronide And 4-O-Glucoside [extracellular space] <-> Tempol 1-O-Glucuronide And 4-O-Glucoside [periplasm]. Tempol 1-O-Glucuronide And 4-O-Glucoside diffusion extracellular to periplasm, no gene assigned.
- proton [periplasm] + Tempol 1-O-Glucuronide And 4-O-Glucoside [periplasm] -> proton [cytosol] + Tempol 1-O-Glucuronide And 4-O-Glucoside [cytosol]. Glucuronate transport in via proton symport Tempol 1-O-Glucuronide And 4-O-Glucoside, periplasmatic, no gene assigned.
- Tempol 4-O-Glucuronide [extracellular space] <-> Tempol 4-O-Glucuronide [periplasm]. Tempol 4-O-Glucuronide diffusion extracellular to periplasm, no gene assigned.
- proton [periplasm] + Tempol 4-O-Glucuronide [periplasm] -> proton [cytosol] + Tempol 4-O-Glucuronide [cytosol]. Glucuronate transport in via proton symport Tempol 4-O-Glucuronide, periplasmatic, no gene assigned.
- Tempol 4-O-Glucoside [cytosol] -> Tempol 4-O-Glucoside [periplasm]. beta-glucuronidase reaction product export Tempol 4-O-Glucoside, periplasmatic, no gene assigned.
- Tempol 4-O-Glucoside [extracellular space] <-> Tempol 4-O-Glucoside [periplasm]. Tempol 4-O-Glucoside diffusion extracellular to periplasm, no gene assigned.
- Trehalose [extracellular space] <-> Trehalose [periplasm]. Trehalose diffusion extracellular to periplasm, no gene assigned.
- Phosphoenolpyruvate [cytosol] + Trehalose [periplasm] -> Pyruvate [cytosol] + alpha,alpha-Trehalose 6-phosphate [cytosol]. trehalose transport via PEP:Pyr PTS, periplasmatic (EC 2.7.1.69), no gene assigned.
- L-tryptophan [extracellular space] <-> L-tryptophan [periplasm]. L-tryptophan diffusion extracellular to periplasm, no gene assigned.
- proton [periplasm] + L-tryptophan [periplasm] <-> proton [cytosol] + L-tryptophan [cytosol]. L-tryptophan reversible transport via proton symport, periplasmatic, no gene assigned.
- thiomethyl-sulphoxide-acetaminophen-glucuronide [extracellular space] <-> thiomethyl-sulphoxide-acetaminophen-glucuronide [periplasm]. thiomethyl-sulphoxide-acetaminophen-glucuronide diffusion extracellular to periplasm, no gene assigned.
- proton [periplasm] + thiomethyl-sulphoxide-acetaminophen-glucuronide [periplasm] -> proton [cytosol] + thiomethyl-sulphoxide-acetaminophen-glucuronide [cytosol]. Glucuronate transport in via proton symport thiomethyl-sulphoxide-acetaminophen-glucuronide, periplasmatic, no gene assigned.
- thiosulfate(2-) [extracellular space] <-> thiosulfate(2-) [periplasm]. thiosulfate(2-) diffusion extracellular to periplasm, no gene assigned.
- ATP [cytosol] + Water [cytosol] + thiosulfate(2-) [periplasm] -> ADP [cytosol] + proton [cytosol] + hydrogenphosphate [cytosol] + thiosulfate(2-) [cytosol]. thiosulfate transport via ABC system, periplasmatic (EC 3.6.3.25), no gene assigned.
- tetradecanoate (n-C14:0) [extracellular space] <-> tetradecanoate (n-C14:0) [periplasm]. tetradecanoate (n-C14:0) diffusion extracellular to periplasm, no gene assigned.
- proton [periplasm] + tetradecanoate (n-C14:0) [periplasm] -> proton [cytosol] + tetradecanoate (n-C14:0) [cytosol]. Tetradecanoate transport via proton symport, periplasmatic, no gene assigned.
- L-tyrosine [extracellular space] <-> L-tyrosine [periplasm]. L-tyrosine diffusion extracellular to periplasm, no gene assigned.
- proton [periplasm] + L-tyrosine [periplasm] <-> proton [cytosol] + L-tyrosine [cytosol]. L-tyrosine reversible transport via proton symport, periplasmatic, no gene assigned.
- uracil [extracellular space] <-> uracil [periplasm]. uracil diffusion extracellular to periplasm, no gene assigned.
- proton [periplasm] + uracil [periplasm] -> proton [cytosol] + uracil [cytosol]. uracil transport in via proton symport, periplasmatic, no gene assigned.
- Uridine [extracellular space] <-> Uridine [periplasm]. Uridine diffusion extracellular to periplasm, no gene assigned.
- proton [periplasm] + Uridine [periplasm] <-> proton [cytosol] + Uridine [cytosol]. Uridine Transport in via Proton Symport Reversible, periplasmatic, no gene assigned.
- Sodium [periplasm] + Uridine [periplasm] -> Sodium [cytosol] + Uridine [cytosol]. Uridine Transport in via Sodium Symport, periplasmatic, no gene assigned.
- L-valine [extracellular space] <-> L-valine [periplasm]. L-valine diffusion extracellular to periplasm, no gene assigned.
- ATP [cytosol] + Water [cytosol] + L-valine [periplasm] -> ADP [cytosol] + proton [cytosol] + hydrogenphosphate [cytosol] + L-valine [cytosol]. L-valine transport via ABC system, periplasmatic, no gene assigned.
- proton [periplasm] + L-valine [periplasm] <-> proton [cytosol] + L-valine [cytosol]. L-valine reversible transport via proton symport, periplasmatic, no gene assigned.
- Xanthine [extracellular space] <-> Xanthine [periplasm]. Xanthine diffusion extracellular to periplasm, no gene assigned.
- proton [periplasm] + Xanthine [periplasm] -> proton [cytosol] + Xanthine [cytosol]. xanthine transport in via proton symport, periplasmatic, no gene assigned.
- aldehydo-D-xylose [extracellular space] <-> aldehydo-D-xylose [periplasm]. aldehydo-D-xylose diffusion extracellular to periplasm, no gene assigned.
- ATP [cytosol] + Water [cytosol] + aldehydo-D-xylose [periplasm] -> ADP [cytosol] + proton [cytosol] + hydrogenphosphate [cytosol] + aldehydo-D-xylose [cytosol]. D-xylose transport via ABC system, periplasmatic, no gene assigned.
- aldehydo-D-xylose [periplasm] <-> aldehydo-D-xylose [cytosol]. D-Xylose Reversible Transport, periplasmatic, no gene assigned.
- Zinc [extracellular space] <-> Zinc [periplasm]. Zinc diffusion extracellular to periplasm, no gene assigned.
- ATP [cytosol] + Water [cytosol] + Zinc [periplasm] -> ADP [cytosol] + proton [cytosol] + hydrogenphosphate [cytosol] + Zinc [cytosol]. zinc transport via ABC system, periplasmatic (EC 3.6.3.5), no gene assigned.

Subsystem: Transport, periplasmatic